Alanine and aspartate metabolism in Lachnoclostridium nov ERR2230109
Subsystem of AGORA2 Lachnoclostridium nov ERR2230109, a genome-scale metabolic model of Lachnoclostridium nov ERR2230109, version 2.01. It holds 7 reactions and 8 genes.
Reactions are grouped by the subsystem they have in other AGORA2 strains.

1. Alanine dehydrogenase (EC 1.4.1.1) (ALAD_R)
   L-alanine + H2O + NAD+ <=> H+ + NADH + Ammonium + Pyruvate  (cytoplasm)
   Genes: ERR2230109.contigs.RAST.CDS.514

2. Alanine Racemase (ALAR), EC 5.1.1.1
   L-alanine <=> D-alanine  (cytoplasm)
   Genes: ERR2230109.contigs.RAST.CDS.1954

3. D-alanine--D-alanine ligase (EC 6.3.2.4) (ALAALA)
   2 D-alanine + ATP => ADP + D-Alanyl-D-alanine + H+ + phosphate  (cytoplasm)

4. Argininosuccinate Synthase (ARGSS), EC 6.3.4.5
   L-aspartate + ATP + L-citrulline => AMP + N(omega)-(L-Arginino)succinate + H+ + Diphosphate  (cytoplasm)
   Genes: ERR2230109.contigs.RAST.CDS.2971

5. Argininosuccinate Lyase (ARGSL), EC 4.3.2.1
   N(omega)-(L-Arginino)succinate <=> L-arginine + Fumarate  (cytoplasm)
   Genes: ERR2230109.contigs.RAST.CDS.1994

6. asparagine synthetase (ASNS2), EC 6.3.1.1
   L-aspartate + ATP + Ammonium => AMP + L-asparagine + H+ + Diphosphate  (cytoplasm)
   Genes: ERR2230109.contigs.RAST.CDS.1887

7. Aspartate Transaminase (ASPTA), EC 2.6.1.1
   2-Oxoglutarate + L-aspartate <=> L-glutamate + Oxaloacetate  (cytoplasm)
   Genes: ERR2230109.contigs.RAST.CDS.1732 or ERR2230109.contigs.RAST.CDS.951 or ERR2230109.contigs.RAST.CDS.820

Genes: ERR2230109.contigs.RAST.CDS.514, ERR2230109.contigs.RAST.CDS.1954, ERR2230109.contigs.RAST.CDS.1994, ERR2230109.contigs.RAST.CDS.2971, ERR2230109.contigs.RAST.CDS.1887, ERR2230109.contigs.RAST.CDS.1732, ERR2230109.contigs.RAST.CDS.951, ERR2230109.contigs.RAST.CDS.820